AGORA2 Enterococcus faecalis B1249: Cell wall biosynthesis
Organism: Enterococcus faecalis B1249
64 reactions and 29 genes.

- N-Acetyl-beta-D-mannosaminyl-1,4-N-acetyl-D- glucosaminyldiphosphoundecaprenol + 45 CDPglycerol ⇌ 45 CMP + 45 H+ + Prenol-45n teichoic acid in the cytosol. CDP-glycerol polyglycerophosphate glycerophosphotransferase, encoded by SO3_RS12035 and SO3_RS18105.
- 45 D-alanine + 45 ATP + Prenol-45n teichoic acid → 45 AMP + 45 H2O + 45 Diphosphate + Prenol-45n teichoic acid-alanine substituted in the cytosol. D-alanine-polyphosphoribitol ligase, encoded by SO3_RS19120 and SO3_RS19115 and SO3_RS19110 and SO3_RS19125.
- Peptidoglycan polymer (n-1 subunits) + Prenol-45n teichoic acid-alanine substituted ⇌ glycerol teichoic acid (n=45), linked, D-ala substituted + Undecaprenyl phosphate in the cytosol. Teichoic acid D-alanine substituted export, encoded by (SO3_RS16885 or SO3_RS18070) and (SO3_RS16890 or SO3_RS18065).
- UDP-N-acetyl-alpha-D-glucosamine(2-) + Undecaprenyl phosphate → UMP + Undecaprenyl diphospho N-acetyl-glucosamine in the cytosol. UDP-N-acetylglucosamine:undecaprenylphosphate N-acetylglucosamine -1-phosphate transferase (EC 2.7.8.33), encoded by SO3_RS16950.
- H2O + 30 UDP-N-acetyl-D-galactosamine(2-) + 30 UDPglucose ⇌ minor teichoic acid (acetylgalactosamine glucose phosphate, n=30) + 30 UDP + 30 UMP in the cytosol. Minor teichoic acid synthesis (n=30), no gene assigned.
- UDP-N-acetylmuramoyl-L-alanyl-gamma-D-glutamyl-L-lysyl-D-alanyl-D-alanine + Undecaprenyl phosphate → Undecaprenyl-diphospho-N-acetylmuramoyl-L-alanyl-gamma-D-glutamyl-L-lysyl-D-alanyl-D-alanine + UMP in the cytosol. phospho-N-acetylmuramoyl-pentapeptide-transferase (gamma-glutamate) (EC 2.7.8.13), encoded by SO3_RS11085.
- Undecaprenyl-diphospho-N-acetylmuramoyl-L-alanyl-gamma-D-glutamyl-L-lysyl-D-alanyl-D-alanine + UDP-N-acetyl-alpha-D-glucosamine(2-) → H+ + Undecaprenyl-diphospho-N-acetylmuramoyl-(N-acetylglucosamine)-L-alanyl-gamma-D-glutamyl-L-lysyl-D-alanyl-D-alanine + UDP in the cytosol. UDP-N-acetylglucosamine-N-acetylmuramyl-(pentapeptide)pyrophosphoryl-undecaprenol N-acetylglucosamine transferase (EC 2.4.1.227), encoded by SO3_RS11095.
- ATP + Ammonium + Undecaprenyl-diphospho-N-acetylmuramoyl-(N-acetylglucosamine)-L-alanyl-gamma-D-glutamyl-L-lysyl-D-alanyl-D-alanine → ADP + H+ + phosphate + Undecaprenyl-diphospho-N-acetylmuramoyl-(N-acetylglucosamine)-L-alanyl-D-isoglutaminyl-L-lysyl-D-alanyl-D-alanine in the cytosol. glutamine synthetase (uaaGgla) (EC 6.3.1.2), encoded by SO3_RS16775.
- Undecaprenyl phosphate + UDP-N-acetylmuramoyl-L-alanyl-D-glutamyl-meso-2,6-diaminopimeloyl-D-alanyl-D-alanine → Undecaprenyl-diphospho-N-acetylmuramoyl-L-alanyl-D-glutamyl-meso-2,6-diaminopimeloyl-D-alanyl-D-alanine + UMP in the cytosol. phospho-N-acetylmuramoyl-pentapeptide-transferase (meso-2,6-diaminopimelate) (EC 2.7.8.13), encoded by SO3_RS11085.
- UDP-N-acetyl-alpha-D-glucosamine(2-) + Undecaprenyl-diphospho-N-acetylmuramoyl-L-alanyl-D-glutamyl-meso-2,6-diaminopimeloyl-D-alanyl-D-alanine → H+ + Undecaprenyl-diphospho-N-acetylmuramoyl-(N-acetylglucosamine)-L-ala-D-glu-meso-2,6-diaminopimeloyl-D-ala-D-ala + UDP in the cytosol. UDP-N-acetylglucosamine-N-acetylmuramyl-(pentapeptide)pyrophosphoryl-undecaprenol N-acetylglucosamine transferase (EC 2.4.1.227), encoded by SO3_RS11095.
- ATP + Ammonium + Undecaprenyl-diphospho-N-acetylmuramoyl-(N-acetylglucosamine)-L-ala-D-glu-meso-2,6-diaminopimeloyl-D-ala-D-ala → ADP + H+ + phosphate + Undecaprenyl-diphospho-N-acetylmuramoyl-(N-acetylglucosamine)-L-alanyl-D-glutaminyl-meso-2,6-diaminopimeloyl-D-alanyl-D-alanine in the cytosol. glutamine synthetase (uaagmda) (EC 6.3.1.2), encoded by SO3_RS16775.
- Peptidoglycan polymer (n-1 subunits) + H+ + Undecaprenyl-diphospho-N-acetylmuramoyl-(N-acetylglucosamine)-L-ala-D-glu-meso-2,6-diaminopimeloyl-D-ala-D-ala → Peptidoglycan polymer (n subunits) + CO2 + Undecaprenyl diphosphate in the cytosol. Peptidoglycan subunit synthesis, encoded by SO3_RS09615 or SO3_RS14765 or SO3_RS11915.
- H2O + Undecaprenyl diphosphate → H+ + phosphate + Undecaprenyl phosphate in the cytosol. undecaprenyl-diphosphatase (EC 3.6.1.27), encoded by SO3_RS17850.
- Peptidoglycan polymer (n-1 subunits) + Prenol-45n teichoic acid-glucose substituted ⇌ glycerol teichoic acid (n=45), linked, glucose substituted + Undecaprenyl phosphate in the cytosol. Teichoic acid glucose substituted export, encoded by (SO3_RS18065 or SO3_RS16890) and (SO3_RS18070 or SO3_RS16885).
- Peptidoglycan polymer (n-1 subunits) + Prenol-45n teichoic acid ⇌ glycerol teichoic acid (n=45), linked, unsubstituted + Undecaprenyl phosphate in the cytosol. Teichoic acid unsubstituted export, encoded by (SO3_RS16890 or SO3_RS18065) and (SO3_RS18070 or SO3_RS16885).
- Prenol-45n teichoic acid + 45 UDPglucose ⇌ 45 H+ + Prenol-45n teichoic acid-glucose substituted + 45 UDP in the cytosol. Polyglycerol-phosphate alpha-glucosyltransferase, no gene assigned.
- Ethanolamine → Acetaldehyde + Ammonium in the cytosol. Ethanolamine ammonia-lyase (EC 4.3.1.7), encoded by SO3_RS14240 or SO3_RS14235.
- Acetyl-CoA + D-Glucosamine 1-phosphate → N-Acetyl-D-glucosamine 1-phosphate + CoA + H+ in the cytosol. glucosamine-1-phosphate N-acetyltransferase (EC 2.3.1.157), encoded by 1157380.3.410_5_4.peg.
- ATP + Ammonium + Undecaprenyl-diphospho-N-acetylmuramoyl-(N-acetylglucosamine)-L-alanyl-D-glutamyl-L-lysyl-D-alanyl-D-alanine → ADP + H+ + phosphate + Undecaprenyl-diphospho-N-acetylmuramoyl-(N-acetylglucosamine)-L-alanyl-D-glutaminyl-L-lysyl-D-alanyl-D-alanine in the cytosol. glutamine synthetase (uaaAgld) (EC 6.3.1.2), encoded by SO3_RS16775.
- Glycerol 3-phosphate + fa6coa,Iso-C16:0 CoA Isohexadecanoyl-CoA ⇌ 1-hexadecanoyl-sn-glycerol 3-phosphate + CoA in the cytosol. Hexadecanoyl(palmitoyl)-glycerol-3-phosphate O-acyltransferase, encoded by SO3_RS14295 and SO3_RS04765.
- 1,2-Diisoheptadecanoyl-sn-glycerol + UDPglucose ⇌ H+ + Monoglucosyl-1,2 diisoheptadecanoylglycerol + UDP in the cytosol. isoheptadecanoyl-UDP-glucosyltransferase (monoglucosyl), no gene assigned.
- Monoglucosyl-1,2 diisoheptadecanoylglycerol + UDPglucose ⇌ Diglucosyl-1,2 diisoheptadecanoylglycerol + H+ + UDP in the cytosol. isoheptadecanoyl-UDP-glucosyltransferase (diglucosyl), no gene assigned.
- 24 CDPglycerol + Diglucosyl-1,2 diisoheptadecanoylglycerol ⇌ 24 CMP + 24 H+ + Isoheptadecanoyllipoteichoic acid (n=24), linked, unsubstituted in the cytosol. isoheptadecanoyl-lipoteichoic acid synthesis (n=24), linked, unsubstituted (EC 2.7.8.12), encoded by SO3_RS18105.
- Isoheptadecanoyllipoteichoic acid (n=24), linked, unsubstituted + 24 UDPglucose ⇌ 24 H+ + Isoheptadecanoyllipoteichoic acid (n=24), linked, glucose substituted + 24 UDP in the cytosol. Isoheptadecanoyl-lipoteichoic acid synthesis n=24 linked glucose substituted, no gene assigned.
- 24 D-alanine + 24 ATP + Isoheptadecanoyllipoteichoic acid (n=24), linked, unsubstituted → 24 AMP + 24 H2O + Isoheptadecanoyllipoteichoic acid (n=24), linked, D-alanine substituted + 24 Diphosphate in the cytosol. Isoheptadecanoyl-lipoteichoic acid synthesis n=24 unlinked D-alanine substituted, encoded by SO3_RS19110.
- Isoheptadecanoyllipoteichoic acid (n=24), linked, unsubstituted + 24 UDP-N-acetyl-alpha-D-glucosamine(2-) ⇌ 24 H+ + Isoheptadecanoyllipoteichoic acid (n=24), linked, N-acetyl-D-glucosamine + 24 UDP in the cytosol. isoheptadecanoyl-lipoteichoic acid synthesis (n=24), linked, N-acetylglucosamine substituted (EC 2.7.8.-), encoded by SO3_RS16950.
- D-Glucosamine 1-phosphate ⇌ D-Glucosamine 6-phosphate in the cytosol. phosphoglucosamine mutase (EC 5.4.2.10), encoded by 1157380.3.2375_3.peg.
- Glycerol 3-phosphate + Stearoyl-CoA (n-C18:0CoA) → 1-octadecanoyl-sn-glycerol 3-phosphate + CoA in the cytosol. Stearoyl-glycerol-3-phosphate O-acyltransferase, encoded by SO3_RS04765 and SO3_RS14295.
- 1,2-Diacyl-sn-glycerol (dioctadecanoyl, n-C18:0) + UDPglucose → H+ + Monoglucosyl-1,2 distearoylglycerol + UDP in the cytosol. Stearoyl-UDP-glucosyltransferase monoglucosyl, no gene assigned.
- Monoglucosyl-1,2 distearoylglycerol + UDPglucose → Diglucosyl-1,2 distearoylglycerol + H+ + UDP in the cytosol. Stearoyl-UDP-glucosyltransferase diglucosyl, no gene assigned.
- 24 CDPglycerol + Diglucosyl-1,2 distearoylglycerol ⇌ 24 CMP + 24 H+ + Stearoyllipoteichoic acid (n=24), linked, unsubstituted in the cytosol. stearoyl-lipoteichoic acid synthesis (n=24), linked, unsubstituted (EC 2.7.8.12), encoded by SO3_RS18105.
- Stearoyllipoteichoic acid (n=24), linked, unsubstituted + 24 UDPglucose ⇌ 24 H+ + Stearoyllipoteichoic acid (n=24), linked, glucose substituted + 24 UDP in the cytosol. Stearoyl-lipoteichoic acsd synthesis n=24 linked glucose substituted, no gene assigned.
- 24 D-alanine + 24 ATP + Stearoyllipoteichoic acid (n=24), linked, unsubstituted → 24 AMP + 24 H2O + 24 Diphosphate + Stearoyllipoteichoic acid (n=24), linked, D-alanine substituted in the cytosol. Stearoyl-lipoteichoic acid synthesis n=24 unlinked D-alanine substituted, encoded by SO3_RS19110.
- Stearoyllipoteichoic acid (n=24), linked, unsubstituted + 24 UDP-N-acetyl-alpha-D-glucosamine(2-) ⇌ 24 H+ + Stearoyllipoteichoic acid (n=24), linked, N-acetyl-D-glucosamine + 24 UDP in the cytosol. stearoyl-lipoteichoic acid synthesis (n=24), linked, N-acetylglucosamine substituted (EC 2.7.8.-), encoded by SO3_RS16950.
- Glycerol 3-phosphate + Tetradecanoyl-CoA (n-C14:0CoA) ⇌ 1-tetradecanoyl-sn-glycerol 3-phosphate + CoA in the cytosol. Tetradecanoyl-CoA(myristoyl)-glycerol-3-phosphate O-acyltransferase, encoded by SO3_RS04765 and SO3_RS14295.
- dTDP-4-dehydro-6-deoxy-alpha-D-glucose(2-) → dTDP-4-dehydro-6-deoxy-L-mannose(2-) in the cytosol. DTDP-4-Dehydrorhamnose 3, 5-Epimerase (EC 5.1.3.13), encoded by SO3_RS16925.
- 24 CDPglycerol + Diglucosyl-1,2 dimyristoylglycerol ⇌ 24 CMP + 24 H+ + Myristoyllipoteichoic acid (n=24), linked, unsubstituted in the cytosol. myristoyl-lipoteichoic acid synthesis (n=24), linked, unsubstituted (EC 2.7.8.12), encoded by SO3_RS18105.
- 24 D-alanine + 24 ATP + Myristoyllipoteichoic acid (n=24), linked, unsubstituted → 24 AMP + 24 H2O + Myristoyllipoteichoic acid (n=24), linked, D-alanine substituted + 24 Diphosphate in the cytosol. Myristoyl-lipoteichoic acid synthesis n=24 unlinked D-alanine substituted, encoded by SO3_RS19110.
- Myristoyllipoteichoic acid (n=24), linked, unsubstituted + 24 UDP-N-acetyl-alpha-D-glucosamine(2-) ⇌ 24 H+ + Myristoyllipoteichoic acid (n=24), linked, N-acetyl-D-glucosamine + 24 UDP in the cytosol. myristoyl-lipoteichoic acid synthesis (n=24), linked, N-acetylglucosamine substituted (EC 2.7.8.-), encoded by SO3_RS16950.
- 24 CDPglycerol + Diglucosyl-1,2 dipalmitoylglycerol ⇌ 24 CMP + 24 H+ + Palmitoyllipoteichoic acid (n=24), linked, unsubstituted in the cytosol. palmitoyl-lipoteichoic acid synthesis (n=24), linked, unsubstituted (EC 2.7.8.12), encoded by SO3_RS18105.
- 24 D-alanine + 24 ATP + Palmitoyllipoteichoic acid (n=24), linked, unsubstituted → 24 AMP + 24 H2O + Palmitoyllipoteichoic acid (n=24), linked, D-alanine substituted + 24 Diphosphate in the cytosol. Palmitoyl-lipoteichoic acid synthesis n=24 unlinked D-alanine substituted, encoded by SO3_RS19110.
- Palmitoyllipoteichoic acid (n=24), linked, unsubstituted + 24 UDP-N-acetyl-alpha-D-glucosamine(2-) ⇌ 24 H+ + Palmitoyllipoteichoic acid (n=24), linked, N-acetyl-D-glucosamine + 24 UDP in the cytosol. palmitoyl-lipoteichoic acid synthesis (n=24), linked, N-acetylglucosamine substituted (EC 2.7.8.-), encoded by SO3_RS16950.
- 24 CDPglycerol + Diglucosyl-1,2 dianteisopentadecanoylglycerol ⇌ Anteisopentadecanoyllipoteichoic acid (n=24), linked, unsubstituted + 24 CMP + 24 H+ in the cytosol. anteisopentadecanoyl-lipoteichoic acid synthesis (n=24), linked, unsubstituted (EC 2.7.8.12), encoded by SO3_RS18105.
- Anteisopentadecanoyllipoteichoic acid (n=24), linked, unsubstituted + 24 D-alanine + 24 ATP → Anteisopentadecanoyllipoteichoic acid (n=24), linked, D-alanine substituted + 24 AMP + 24 H2O + 24 Diphosphate in the cytosol. Anteisopentadecanoyl-lipoteichoic acid synthesis n=24 unlinked D-alanine substituted, encoded by SO3_RS19110.
- Anteisopentadecanoyllipoteichoic acid (n=24), linked, unsubstituted + 24 UDP-N-acetyl-alpha-D-glucosamine(2-) ⇌ Anteisopentadecanoyllipoteichoic acid (n=24), linked, N-acetyl-D-glucosamine + 24 H+ + 24 UDP in the cytosol. anteisopentadecanoyl-lipoteichoic acid synthesis (n=24), linked, N-acetylglucosamine substituted (EC 2.7.8.-), encoded by SO3_RS16950.
- 24 CDPglycerol + Diglucosyl-1,2 dianteisoheptadecanoylglycerol ⇌ Anteisoheptadecanoyllipoteichoic acid (n=24), linked, unsubstituted + 24 CMP + 24 H+ in the cytosol. anteisoheptadecanoyl-lipoteichoic acid synthesis (n=24), linked, unsubstituted (EC 2.7.8.12), encoded by SO3_RS18105.
- Anteisoheptadecanoyllipoteichoic acid (n=24), linked, unsubstituted + 24 UDPglucose ⇌ Anteisoheptadecanoyllipoteichoic acid (n=24), linked, glucose substituted + 24 H+ + 24 UDP in the cytosol. Anteisoheptadecanoyl-lipoteichoic acid synthesis n=24 linked glucose substituted, no gene assigned.
- Anteisoheptadecanoyllipoteichoic acid (n=24), linked, unsubstituted + 24 D-alanine + 24 ATP → Anteisoheptadecanoyllipoteichoic acid (n=24), linked, D-alanine substituted + 24 AMP + 24 H2O + 24 Diphosphate in the cytosol. Anteisoheptadecanoyl-lipoteichoic acid synthesis n=24 unlinked D-alanine substituted, encoded by SO3_RS19110.
- Anteisoheptadecanoyllipoteichoic acid (n=24), linked, unsubstituted + 24 UDP-N-acetyl-alpha-D-glucosamine(2-) ⇌ Anteisoheptadecanoyllipoteichoic acid (n=24), linked, N-acetyl-D-glucosamine + 24 H+ + 24 UDP in the cytosol. anteisoheptadecanoyl-lipoteichoic acid synthesis (n=24), linked, N-acetylglucosamine substituted (EC 2.7.8.-), encoded by SO3_RS16950.
- 24 CDPglycerol + Diglucosyl-1,2 diisotetradecanoylglycerol ⇌ 24 CMP + 24 H+ + Isotetradecanoyllipoteichoic acid (n=24), linked, unsubstituted in the cytosol. isotetradecanoyl-lipoteichoic acid synthesis (n=24), linked, unsubstituted (EC 2.7.8.12), encoded by SO3_RS18105.
- 24 D-alanine + 24 ATP + Isotetradecanoyllipoteichoic acid (n=24), linked, unsubstituted → 24 AMP + 24 H2O + Isotetradecanoyllipoteichoic acid (n=24), linked, D-alanine substituted + 24 Diphosphate in the cytosol. Isotetradecanoyl-lipoteichoic acid synthesis n=24 unlinked D-alanine substituted, encoded by SO3_RS19110.
- Isotetradecanoyllipoteichoic acid (n=24), linked, unsubstituted + 24 UDP-N-acetyl-alpha-D-glucosamine(2-) ⇌ 24 H+ + Isotetradecanoyllipoteichoic acid (n=24), linked, N-acetyl-D-glucosamine + 24 UDP in the cytosol. isotetradecanoyl-lipoteichoic acid synthesis (n=24), linked, N-acetylglucosamine substituted (EC 2.7.8.-), encoded by SO3_RS16950.
- 24 CDPglycerol + Diglucosyl-1,2 diisopentadecanoylglycerol ⇌ 24 CMP + 24 H+ + Isopentadecanoyllipoteichoic acid (n=24), linked, unsubstituted in the cytosol. isopentadecanoyl-lipoteichoic acid synthesis (n=24), linked, unsubstituted (EC 2.7.8.12), encoded by SO3_RS18105.
- 24 D-alanine + 24 ATP + Isopentadecanoyllipoteichoic acid (n=24), linked, unsubstituted → 24 AMP + 24 H2O + Isopentadecanoyllipoteichoic acid (n=24), linked, D-alanine substituted + 24 Diphosphate in the cytosol. Isopentadecanoyl-lipoteichoic acid synthesis n=24 unlinked D-alanine substituted, encoded by SO3_RS19110.
- Isopentadecanoyllipoteichoic acid (n=24), linked, unsubstituted + 24 UDP-N-acetyl-alpha-D-glucosamine(2-) ⇌ 24 H+ + Isopentadecanoyllipoteichoic acid (n=24), linked, N-acetyl-D-glucosamine + 24 UDP in the cytosol. isopentadecanoyl-lipoteichoic acid synthesis (n=24), linked, N-acetylglucosamine substituted (EC 2.7.8.-), encoded by SO3_RS16950.
- 24 CDPglycerol + Diglucosyl-1,2 diisohexadecanoylglycerol ⇌ 24 CMP + 24 H+ + Isohexadecanoyllipoteichoic acid (n=24), linked, unsubstituted in the cytosol. isohexadecanoyl-lipoteichoic acid synthesis (n=24), linked, unsubstituted (EC 2.7.8.12), encoded by SO3_RS18105.
- 24 D-alanine + 24 ATP + Isohexadecanoyllipoteichoic acid (n=24), linked, unsubstituted → 24 AMP + 24 H2O + Isohexadecanoyllipoteichoic acid (n=24), linked, D-alanine substituted + 24 Diphosphate in the cytosol. Isohexadecanoyl-lipoteichoic acid synthesis n=24 unlinked D-alanine substituted, encoded by SO3_RS19110.
- Isohexadecanoyllipoteichoic acid (n=24), linked, unsubstituted + 24 UDP-N-acetyl-alpha-D-glucosamine(2-) ⇌ 24 H+ + Isohexadecanoyllipoteichoic acid (n=24), linked, N-acetyl-D-glucosamine + 24 UDP in the cytosol. isohexadecanoyl-lipoteichoic acid synthesis (n=24), linked, N-acetylglucosamine substituted (EC 2.7.8.-), encoded by SO3_RS16950.
- H+ + NADPH + UDP-N-acetyl-3-O-(1-carboxyvinyl)-D-glucosamine → NADP+ + UDP-N-acetylmuramate in the cytosol. UDP-N-acetylenolpyruvoylglucosamine reductase (EC 1.1.1.158), encoded by SO3_RS19050.
- L-alanine + ATP + UDP-N-acetylmuramate → ADP + H+ + phosphate + UDP-N-acetylmuramoyl-L-alanine in the cytosol. UDP-N-acetylmuramoyl-L-alanine synthetase (EC 6.3.2.8), encoded by SO3_RS15550.
- ATP + D-Glutamate + UDP-N-acetylmuramoyl-L-alanine → ADP + H+ + phosphate + UDP-N-acetylmuramoyl-L-alanyl-D-glutamate in the cytosol. UDP-N-acetylmuramoyl-L-alanyl-D-glutamate synthetase (EC 6.3.2.9), encoded by SO3_RS11090.
- meso-2,6-Diaminoheptanedioate + ATP + UDP-N-acetylmuramoyl-L-alanyl-D-glutamate → ADP + H+ + phosphate + UDP-N-acetylmuramoyl-L-alanyl-D-gamma-glutamyl-meso-2,6-diaminopimelate in the cytosol. UDP-N-acetylmuramoyl-L-alanyl-D-glutamyl-meso-2,6-diaminopimelate synthetase (EC 6.3.2.13), no gene assigned.
- D-Alanyl-D-alanine + ATP + UDP-N-acetylmuramoyl-L-alanyl-D-gamma-glutamyl-meso-2,6-diaminopimelate → ADP + H+ + phosphate + UDP-N-acetylmuramoyl-L-alanyl-D-glutamyl-meso-2,6-diaminopimeloyl-D-alanyl-D-alanine in the cytosol. UDP-N-acetylmuramoyl-L-alanyl-D-glutamyl-meso-2,6-diaminopimeloyl-D-alanyl-D-alanine synthetase (EC 6.3.2.15), no gene assigned.
- Farnesyl diphosphate + 8 Isopentenyl diphosphate → 8 Diphosphate + Undecaprenyl diphosphate in the cytosol. Undecaprenyl diphosphate synthase (EC 2.5.1.31), encoded by SO3_RS18115.